Planktothrix_agardhii_NIVA-CYA_34_net_KBase_model (jackmeersman/ComputationalBiologyResearch): Pentose phosphate pathway
Organism: Planktothrix agardhii
12 reactions and 17 genes.
The model file names no subsystems; reactions are grouped by the subsystem or pathway that their identifiers have in BiGG, VMH, KEGG or MetaCyc, so a group may be only a fragment of its pathway.

reaction | equation | compartment | EC | gene rule | PMID
rxn03884_c0: 2 dehydro 3 deoxy D gluconate 6 phosphate D glyceraldehyde 3 phosphate lyase | 2-Keto-3-deoxy-6-phosphogluconate ⇌ Pyruvate + Glyceraldehyde3-phosphate | cytosol_0 | 4.1.2.-, 4.1.2.14 | (kb|g.215695.CDS.934) and (kb|g.215695.CDS.934) | -
rxn01333_c0: sedoheptulose 7 phosphate D glyceraldehyde 3 phosphate glyceronetransferase | Glyceraldehyde3-phosphate + Sedoheptulose7-phosphate ⇌ D-fructose-6-phosphate + D-Erythrose4-phosphate | cytosol_0 | 2.2.1.2 | kb|g.215695.CDS.3331 or kb|g.215695.CDS.2265 | -
rxn00784_c0: 2 deoxy D ribose 5 phosphate acetaldehyde lyase D glyceraldehyde 3 phosphate forming | deoxyribose-5-phosphate ⇌ Acetaldehyde + Glyceraldehyde3-phosphate | cytosol_0 | 4.1.2.4 | kb|g.215695.CDS.3432 | -
rxn01200_c0: Sedoheptulose 7 phosphate D glyceraldehyde 3 phosphate glycolaldehyde transferase | Glyceraldehyde3-phosphate + Sedoheptulose7-phosphate ⇌ ribose-5-phosphate + D-Xylulose5-phosphate | cytosol_0 | 2.2.1.1 | kb|g.215695.CDS.2643 or kb|g.215695.CDS.3700 | -
rxn00777_c0: D ribose 5 phosphate aldose ketose isomerase | ribose-5-phosphate ⇌ D-Ribulose5-phosphate | cytosol_0 | 5.3.1.6 | kb|g.215695.CDS.1157 | -
rxn01116_c0: D-Ribulose-5-phosphate 3-epimerase | D-Ribulose5-phosphate ⇌ D-Xylulose5-phosphate | cytosol_0 | 5.1.3.1 | ((kb|g.215695.CDS.341)) or ((kb|g.215695.CDS.2475)) | -
rxn01187_c0: D Xylulose 5 phosphate D glyceraldehyde 3 phosphate lyase adding phosphate acetyl phosphate forming | Phosphate + D-Xylulose5-phosphate → H2O + Glyceraldehyde3-phosphate + Acetylphosphate | cytosol_0 | 4.1.2.22, 4.1.2.9 | kb|g.215695.CDS.2412 | -
rxn00770_c0: ATP D ribose 5 phosphate diphosphotransferase | ATP + ribose-5-phosphate ⇌ AMP + H+ + PRPP | cytosol_0 | 2.7.6.1 | kb|g.215695.CDS.3298 | -
rxn00778_c0: D-Ribose 1,5-phosphomutase | Ribose 1-phosphate ⇌ ribose-5-phosphate | cytosol_0 | 5.4.2.2, 5.4.2.7 | kb|g.215695.CDS.2393 or kb|g.215695.CDS.4363 | -
rxn01975_c0: beta-D-Glucose-6-phosphate:NADP+ 1-oxoreductase | NADP + beta-D-Glucose 6-phosphate ⇌ NADPH + H+ + 6-phospho-D-glucono-1-5-lactone | cytosol_0 | 1.1.1.49 | kb|g.215695.CDS.4577 or kb|g.215695.CDS.2395 | -
rxn01476_c0: 6-Phospho-D-glucono-1,5-lactone lactonohydrolase | H2O + 6-phospho-D-glucono-1-5-lactone → H+ + 6-Phospho-D-gluconate | cytosol_0 | 3.1.1.31 | kb|g.215695.CDS.3247 | -
rxn01115_c0: 6-Phospho-D-gluconate:NADP+ 2-oxidoreductase (decarboxylating) | NADP + 6-Phospho-D-gluconate → NADPH + CO2 + D-Ribulose5-phosphate | cytosol_0 | 1.1.1.351, 1.1.1.44 | kb|g.215695.CDS.3977 | -